Cardiolipin Biosynthesis CL(22:5(7Z,10Z,13Z,16Z,19Z)/18:0/16:0/14:0) (SMP0239060)

Organism: Homo sapiens
Category: Metabolite Pathway / Metabolic

Description
Cardiolipin (CL) is an important component of the inner mitochondrial membrane where it constitutes about 20% of the total lipid composition. It is essential for the optimal function of numerous enzymes that are involved in mitochondrial energy metabolism (Wikipedia). Cardiolipin biosynthesis occurs mainly in the mitochondria, but there also exists an alternative synthesis route for CDP-diacylglycerol that takes place in the endoplasmic reticulum. This second route may supplement this pathway. All membrane-localized enzymes are coloured dark green in the image. First, dihydroxyacetone phosphate (or glycerone phosphate) from glycolysis is used by the cytosolic enzyme glycerol-3-phosphate dehydrogenase [NAD(+)] to synthesize sn-glycerol 3-phosphate. Second, the mitochondrial outer membrane enzyme glycerol-3-phosphate acyltransferase esterifies an acyl-group to the sn-1 position of sn-glycerol 3-phosphate to form 1-acyl-sn-glycerol 3-phosphate (lysophosphatidic acid or LPA). Third, the enzyme 1-acyl-sn-glycerol-3-phosphate acyltransferase converts LPA into phosphatidic acid (PA or 1,2-diacyl-sn-glycerol 3-phosphate) by esterifying an acyl-group to the sn-2 position of the glycerol backbone. PA is then transferred to the inner mitochondrial membrane to continue cardiolipin synthesis. Fourth, magnesium-dependent phosphatidate cytidylyltransferase catalyzes the conversion of PA into CDP-diacylglycerol. Fifth, CDP-diacylglycerol--glycerol-3-phosphate 3-phosphatidyltransferase synthesizes phosphatidylglycerophosphate (PGP). Sixth, phosphatidylglycerophosphatase and protein-tyrosine phosphatase dephosphorylates PGP to form phosphatidylglycerol (PG). Last, cardiolipin synthase catalyzes the synthesis of cardiolipin by transferring a phosphatidyl group from a second CDP-diacylglycerol to PG. It requires a divalent metal cation cofactor.

Reactions among these elements
1. Dihydroxyacetone phosphate + NADH => Glycerol 3-phosphate + NAD; catalyst: Glycerol-3-phosphate dehydrogenase [NAD(+)], cytoplasmic (GPD1)
2. Clupanodonoyl-CoA + Glycerol 3-phosphate => Coenzyme A + LysoPA(22:5(7Z,10Z,13Z,16Z,19Z)/0:0); catalyst: Glycerol-3-phosphate acyltransferase (GPAM)
3. LysoPA(22:5(7Z,10Z,13Z,16Z,19Z)/0:0) + Stearoyl-CoA => PA(22:5(7Z,10Z,13Z,16Z,19Z)/18:0) + Coenzyme A; catalyst: 1-Acyl-sn-glycerol-3-phosphate acyltransferase epsilon (AGPAT5)
4. Cytidine triphosphate + PA(22:5(7Z,10Z,13Z,16Z,19Z)/18:0) => Pyrophosphate + CDP-DG(22:5(7Z,10Z,13Z,16Z,19Z)/18:0); catalyst: Phosphatidate cytidylyltransferase 2 (CDS2)
5. CDP-DG(22:5(7Z,10Z,13Z,16Z,19Z)/18:0) + Glycerol 3-phosphate => PGP(22:5(7Z,10Z,13Z,16Z,19Z)/18:0) + Cytidine monophosphate; catalyst: CDP-diacylglycerol--glycerol-3-phosphate 3-phosphatidyltransferase, mitochondrial (PGS1)

Proteins
Glycerol-3-phosphate dehydrogenase [NAD(+)], cytoplasmic (GPD1, P21695); 1-Acyl-sn-glycerol-3-phosphate acyltransferase epsilon (AGPAT5, Q9NUQ2); Phosphatidate cytidylyltransferase 2 (CDS2, O95674); CDP-diacylglycerol--glycerol-3-phosphate 3-phosphatidyltransferase, mitochondrial (PGS1, Q32NB8); Phosphatidylglycerophosphatase and protein-tyrosine phosphatase 1 (PTPMT1, Q8WUK0); Cardiolipin synthase (CRLS1, Q9UJA2); Glycerol-3-phosphate acyltransferase

Genes in the diagram
GPAM

Metabolites
CDP-DG(16:0/14:0); CDP-DG(22:5(7Z,10Z,13Z,16Z,19Z)/18:0); Clupanodonoyl-CoA; Coenzyme A; Cytidine monophosphate; Cytidine triphosphate; Dihydroxyacetone phosphate; Glycerol 3-phosphate; Hydrogen Ion; LysoPA(22:5(7Z,10Z,13Z,16Z,19Z)/0:0); NAD; NADH; PA(22:5(7Z,10Z,13Z,16Z,19Z)/18:0); PG(16:0/16:0); PGP(22:5(7Z,10Z,13Z,16Z,19Z)/18:0); Phosphate; Pyrophosphate; Stearoyl-CoA; Water

References
PMID 16678169, PMID 21173190, PMID 22409430, PMID 18238778, PMID 16460752, PMID 24549054, PMID 7772607, PMID 14702039, PMID 17974005